Sulfur relay system - Escherichia coli O8 IAI1 (commensal)
KEGG pathway ecr04122
Organism: Escherichia coli O8 IAI1 (commensal) (Prokaryotes > Bacteria > Enterobacteria > Escherichia)
Genes are placed on KEGG's reference pathway by orthology. The organism may not use every step.
Class: Genetic Information Processing > Folding, sorting and degradation

Ubiquitin and ubiquitin-like proteins (Ubls) are signalling messengers that control many cellular functions, such as cell proliferation, apoptosis, and DNA repair. It is suggested that Ub-protein modification evolved from prokaryotic sulfurtransfer systems. Molybdenum cofactor (Moco) and thiamin are sulfur-containing cofactors whose biosynthesis includes a key sulfur transfer step that uses unique sulfur carrier proteins, MoaD and ThiS. Ubiquitin, MoaD, and ThiS are all structurally related proteins whose C-termini are activated through adenylation by homologous E1-like enzymes. s2T biosynthesis may share similar chemistry with Moco and thiamin synthesis. In Saccharomyces cerevisiae, Urm1 and Uba4 function as part of a ubl protein conjugation system, though they have sequence homology to bacterial sulfur-transfer enzymes and the ability to function in sulfur transfer.

[Interactions and regulation (reference wiring, genes placed by orthology)]
- Key: -> activation, -| inhibition, => induced expression, =| repressed expression, --- binding, -+- dissociation, ..> indirect effect, -/- lost interaction, ... state change.
- iscS -> sseA
- iscS -> tusA
- tusA -> tusD
- tusD -> tusC; tusE
- tusE -> trmU (binding/association)
- moaD --- moeB
- moaD -> moaE
- ynjE is linked to iscS (relation type not given)
- iscS -> moeB
- tusB -> tusC
- iscS -> thiI
- thiI --- thiF
- thiS -> thiF

[Genes]
- iscS (ECIAI1_2582): cysteine desulfurase (tRNA sulfurtransferase), PLP-dependent [K04487; EC 2.8.1.7]
- sseA (ECIAI1_2573): 3-mercaptopyruvate sulfurtransferase [K01011; EC 2.8.1.1, 2.8.1.2]
- tusA (ECIAI1_3617): sulfurtransferase [K04085; EC 2.8.1.-]
- tusB (ECIAI1_3479): methylsulfur transfer protein [K07237]
- tusC (ECIAI1_3480): methylsulfur transfer protein [K07236]
- tusD (ECIAI1_3481): methylsulfur transfer protein [K07235; EC 2.8.1.-]
- tusE (ECIAI1_1010): subunit of enzyme for 2-thio modification of mnm5s2U of tRNA anticodon U [K11179; EC 2.8.1.-]
- trmU (ECIAI1_1171): tRNA (5-methylaminomethyl-2-thiouridylate)-methyltransferase [K00566; EC 2.8.1.13]
- moaE (ECIAI1_0820): molybdopterin synthase, large subunit [K03635; EC 2.8.1.12]
- moaA (ECIAI1_0816): molybdopterin biosynthesis protein A [K03639; EC 4.1.99.22]
- moaD (ECIAI1_0819): molybdopterin synthase, small subunit [K03636]
- ynjE (ECIAI1_1818): putative exported thiosulfate sulfur transferase / thiosulfate binding protein [K21028; EC 2.8.1.11]
- moeB (ECIAI1_0865): molybdopterin synthase sulfurylase [K21029; EC 2.7.7.80]
- moaC (ECIAI1_0818): molybdopterin biosynthesis, protein C [K03637; EC 4.6.1.17]
- mogA (ECIAI1_0010): molybdochelatase MogA, involved in Moco biosynthesis [K03831; EC 2.7.7.75]
- moaB (ECIAI1_0817): molybdopterin biosynthesis protein B [K03638; EC 2.7.7.75]
- thiI (ECIAI1_0423): sulfurtransferase required for thiamine and 4-thiouridine biosynthesis [K03151; EC 2.8.1.4]
- thiS (ECIAI1_4206): sulphur carrier protein [K03154]
- thiF (ECIAI1_4207): thiamin (thiazole moiety) biosynthesis protein [K03148; EC 2.7.7.73]
